One subsystem of AGORA2 Escherichia coli KTE90, a genome-scale metabolic model of Escherichia coli KTE90, version 2.01: 15 reactions and 22 genes.

1. 4-amino-5-hydroxymethyl-2-methylpyrimidine synthetase
   5-amino-1-(5-phospho-D-ribosyl)imidazole + H2O => 4-Amino-5-hydroxymethyl-2-methylpyrimidine + glycolaldehyde + 0.5 O2 + phosphate  (cytosol)
   Genes: WGU_RS01850

2. hydroxymethylpyrimidine kinase (ATP), EC 2.7.1.49
   4-Amino-5-hydroxymethyl-2-methylpyrimidine + ATP => 4-Amino-2-methyl-5-phosphomethylpyrimidine + ADP + H+  (cytosol)
   Genes: WGU_RS10925

3. phosphomethylpyrimidine kinase, EC 2.7.4.7
   4-Amino-2-methyl-5-phosphomethylpyrimidine + ATP => 2-Methyl-4-amino-5-hydroxymethylpyrimidine diphosphate + ADP  (cytosol)
   Genes: 1169367.3.2524_18.peg

4. thiamine-phosphate diphosphorylase, EC 2.5.1.3
   2-Methyl-4-amino-5-hydroxymethylpyrimidine diphosphate + 4-Methyl-5-(2-phosphoethyl)-thiazole + H+ => Diphosphate + Thiamin monophosphate  (cytosol)
   Genes: WGU_RS01855

5. Thiamin Phosphatase, EC 3.1.3.1, 3.1.3.100, 3.1.3.2
   H2O + Thiamin monophosphate => phosphate + Thiamin  (cytosol)

6. thiamine kinase, EC 2.7.1.89
   ATP + Thiamin => ADP + H+ + Thiamin monophosphate  (cytosol)
   Genes: WP_001116579.1 or WGU_RS16025

7. thiamine-phosphate kinase, EC 2.7.4.16
   ATP + Thiamin monophosphate => ADP + Thiamine diphosphate  (cytosol)
   Genes: WP_000742089.1 or WGU_RS19890

8. Thiamine-phosphate diphosphorylase
   2-Methyl-4-amino-5-hydroxymethylpyrimidine diphosphate + 4-Methyl-5-[2-(phosphonooxy)ethyl]-1,3-thiazole-2-carboxylate + 2 H+ <=> CO2 + Diphosphate + Thiamin monophosphate  (cytosol)
   Genes: 1169367.3.4446_5.peg

9. thiaminase, EC 3.5.99.2
   H2O + Thiamin => 4-Amino-5-hydroxymethyl-2-methylpyrimidine + 4-Methyl-5-(2-hydroxyethyl)-thiazole + H+  (cytosol)
   Genes: WP_000766901.1 or WGU_RS18505 or WP_001237072.1

10. hydroxyethylthiazole kinase, EC 2.7.1.50
   4-Methyl-5-(2-hydroxyethyl)-thiazole + ATP => 4-Methyl-5-(2-phosphoethyl)-thiazole + ADP + H+  (cytosol)
   Genes: WP_001195605.1 or WGU_RS10920

11. 4-amino-2-methyl-5-phosphomethylpyrimidine synthetase
   5-amino-1-(5-phospho-D-ribosyl)imidazole + H2O + NAD+ => 4-Amino-2-methyl-5-phosphomethylpyrimidine + 2 Formate + 3 H+ + NADH  (cytosol)

12. 4-amino-2-methyl-5-phosphomethylpyrimidine synthetase
   5-amino-1-(5-phospho-D-ribosyl)imidazole + S-Adenosyl-L-methionine => 4-Amino-2-methyl-5-phosphomethylpyrimidine + carbon monoxide + 5-Deoxyadenosine + Formate + 2 H+ + L-methionine  (cytosol)
   Genes: 1169367.3.4447_16.peg

13. tRNA uracil 4-sulfurtransferase
   Adenylyl-[ThiS protein] + S-sulfanylcysteine-[IscS protein] + NADPH <=> AMP + HS-[IscS protein] + NADP+ + Thiocarboxy-[ThiS protein]  (cytosol)
   Genes: 1169367.3.667_21.peg

14. Thiazole synthase
   1-deoxy-D-xylulose 5-phosphate + Iminoglycine + Thiocarboxy-[ThiS protein] <=> 2-[(2R,5Z)-2-Carboxy-4-methylthiazol-5(2H)-ylidene]ethyl phosphate + 2 H2O + H+ + [ThiS protein]  (cytosol)
   Genes: 1169367.3.4443.peg

15. thiazole phosphate synthesis
   ATP + L-cysteine + 1-deoxy-D-xylulose 5-phosphate + L-tyrosine => 4-Hydroxy-benzyl alcohol + 4-Methyl-5-(2-phosphoethyl)-thiazole + L-alanine + AMP + CO2 + H2O + H+ + Diphosphate  (cytosol)
   Genes: WGU_RS01870 and unknown gene and WGU_RS01860 and unknown gene and WP_000144602.1 and (WGU_RS01865 or WP_001166232.1)

Genes: WGU_RS01850, 1169367.3.4447_16.peg, 1169367.3.4443.peg, WP_001195605.1, WGU_RS10920, WGU_RS10925, 1169367.3.2524_18.peg, 1169367.3.667_21.peg, WGU_RS01870, WGU_RS01860, WP_000144602.1, WGU_RS01865, WP_001166232.1, WP_001116579.1, WGU_RS16025, WP_000766901.1, WGU_RS18505, WP_001237072.1, WP_000742089.1, WGU_RS19890, WGU_RS01855, 1169367.3.4446_5.peg

Subsystem: Thiamine metabolism